BiGGr 562_17622: Transport, Inner Membrane (part 2 of 2)
Organism: Escherichia coli (genome 562.17622)
301 reactions and 253 genes.
The model file names no subsystems; reactions are grouped by the subsystem or pathway that their identifiers have in BiGG, VMH, KEGG or MetaCyc, so a group may be only a fragment of its pathway.

reaction | equation | compartment | EC | gene rule | PMID
L-methionine S-oxide transport via ABC system (periplasm) | ATP(4-) [cytosol] + H2O [cytosol] + L-methionine (S)-S-oxide [periplasm] => ADP(3-) [cytosol] + hydron [cytosol] + L-methionine (S)-S-oxide [cytosol] + phosphate [cytosol] | several | - | - | -
isethionate transport via ABC system (periplasm) | ATP(4-) [cytosol] + H2O [cytosol] + isethionate [periplasm] => ADP(3-) [cytosol] + hydron [cytosol] + isethionate [cytosol] + phosphate [cytosol] | several | - | (EPDCJKAB_03542 and EPDCJKAB_03541 and EPDCJKAB_03540) or (EPDCJKAB_02940 and EPDCJKAB_02939 and EPDCJKAB_02937) | -
Na+/myo-inositol symporter (periplasm) | myo-inositol [periplasm] + sodium(1+) [periplasm] => myo-inositol [cytosol] + sodium(1+) [cytosol] | several | - | EPDCJKAB_00020 | -
L-methionine R-oxide transport via ABC system (periplasm) | ATP(4-) [cytosol] + H2O [cytosol] + L-methionine (R)-S-oxide [periplasm] => ADP(3-) [cytosol] + hydron [cytosol] + L-methionine (R)-S-oxide [cytosol] + phosphate [cytosol] | several | - | - | -
methanesulfonate transport via ABC system (periplasm) | ATP(4-) [cytosol] + H2O [cytosol] + methanesulfonate [periplasm] => ADP(3-) [cytosol] + hydron [cytosol] + methanesulfonate [cytosol] + phosphate [cytosol] | several | - | EPDCJKAB_02940 and EPDCJKAB_02937 and EPDCJKAB_02939 | -
maltose transport via ABC system (periplasm) | ATP(4-) [cytosol] + H2O [cytosol] + maltose [periplasm] => ADP(3-) [cytosol] + hydron [cytosol] + maltose [cytosol] + phosphate [cytosol] | several | 3.6.3.19 | EPDCJKAB_04385 and EPDCJKAB_04383 and EPDCJKAB_04386 and EPDCJKAB_04384 | -
Mannose-6-phosphate transport via phosphate antiport (periplasm) | alpha-D-mannose 6-phosphate(2-) [periplasm] + 2 phosphate [cytosol] => alpha-D-mannose 6-phosphate(2-) [cytosol] + 2 phosphate [periplasm] | several | - | EPDCJKAB_00033 | -
2-O-alpha-mannosyl-D-glycerate transport via PEP:Pyr PTS (periplasm) | 2-(alpha-D-mannosyl)-D-glycerate [periplasm] + phosphonatoenolpyruvate [cytosol] => 2-O-(6-phospho-alpha-D-mannosyl)-D-glycerate [cytosol] + pyruvate [cytosol] | several | - | EPDCJKAB_01373 and EPDCJKAB_03195 and EPDCJKAB_01372 | -
Cobinamide transport via ABC system (uptake, periplasm) | ATP(4-) [cytosol] + cobinamide [periplasm] + H2O [cytosol] => ADP(3-) [cytosol] + cobinamide [cytosol] + hydron [cytosol] + phosphate [cytosol] | several | 3.6.3.33 | EPDCJKAB_02158 and EPDCJKAB_03749 and EPDCJKAB_02160 | -
mannitol transport via PEP:Pyr PTS (periplasm) | D-mannitol [periplasm] + phosphonatoenolpyruvate [cytosol] => D-mannitol 1-phosphate(2-) [cytosol] + pyruvate [cytosol] | several | - | (EPDCJKAB_01373 and EPDCJKAB_00114 and EPDCJKAB_01372) or (EPDCJKAB_01373 and EPDCJKAB_00898 and EPDCJKAB_00899 and EPDCJKAB_01372) or (EPDCJKAB_01373 and EPDCJKAB_01146 and EPDCJKAB_01148 and EPDCJKAB_01147 and EPDCJKAB_01372) | -
NMN permease (periplasm) | NMN(-) [periplasm] => NMN(-) [cytosol] | several | - | EPDCJKAB_03173 | -
Pantothenate sodium symporter (periplasm) | sodium(1+) [periplasm] + (R)-pantothenate [periplasm] => sodium(1+) [cytosol] + (R)-pantothenate [cytosol] | several | - | EPDCJKAB_00463 | -
L-proline transport via ABC system (periplasm) | ATP(4-) [cytosol] + H2O [cytosol] + L-proline [periplasm] => ADP(3-) [cytosol] + hydron [cytosol] + phosphate [cytosol] + L-proline [cytosol] | several | - | EPDCJKAB_01175 and EPDCJKAB_01174 and EPDCJKAB_01173 | -
Na+/Proline-L symporter (periplasm) | sodium(1+) [periplasm] + L-proline [periplasm] => sodium(1+) [cytosol] + L-proline [cytosol] | several | - | EPDCJKAB_02874 | -
putrescine transport via ABC system (periplasm) | ATP(4-) [cytosol] + H2O [cytosol] + 1,4-butanediammonium [periplasm] => ADP(3-) [cytosol] + hydron [cytosol] + phosphate [cytosol] + 1,4-butanediammonium [cytosol] | several | 3.6.3.31 | (EPDCJKAB_03071 and EPDCJKAB_03070 and EPDCJKAB_03068 and EPDCJKAB_03069) or (EPDCJKAB_02369 and EPDCJKAB_02367 and EPDCJKAB_02368 and EPDCJKAB_02366) or (EPDCJKAB_02772 and EPDCJKAB_02771 and EPDCJKAB_02773 and EPDCJKAB_02774) | -
Adenosylcobalamin transport via ABC system (periplasm) | cobamamide [periplasm] + ATP(4-) [cytosol] + H2O [cytosol] => cobamamide [cytosol] + ADP(3-) [cytosol] + hydron [cytosol] + phosphate [cytosol] | several | - | EPDCJKAB_02160 and EPDCJKAB_03749 and EPDCJKAB_02158 | -
L-carnitine transport via ABC system (periplasm) | ATP(4-) [cytosol] + (R)-carnitine [periplasm] + H2O [cytosol] => ADP(3-) [cytosol] + (R)-carnitine [cytosol] + hydron [cytosol] + phosphate [cytosol] | several | - | EPDCJKAB_01173 and EPDCJKAB_01175 and EPDCJKAB_01174 | -
crotonobetaine transport via ABC system (periplasm) | ATP(4-) [cytosol] + (E)-4-(trimethylammonio)but-2-enoate [periplasm] + H2O [cytosol] => ADP(3-) [cytosol] + (E)-4-(trimethylammonio)but-2-enoate [cytosol] + hydron [cytosol] + phosphate [cytosol] | several | - | EPDCJKAB_01174 and EPDCJKAB_01175 and EPDCJKAB_01173 | -
D-ribose transport via ABC system (periplasm) | ATP(4-) [cytosol] + H2O [cytosol] + D-ribofuranose [periplasm] => ADP(3-) [cytosol] + hydron [cytosol] + phosphate [cytosol] + D-ribofuranose [cytosol] | several | 3.6.3.17 | (EPDCJKAB_04143 and EPDCJKAB_04145 and EPDCJKAB_04144 and EPDCJKAB_04142) or (EPDCJKAB_04695 and EPDCJKAB_04694 and EPDCJKAB_04696 and EPDCJKAB_04697) or (EPDCJKAB_04301 and EPDCJKAB_04303 and EPDCJKAB_04302) | -
Glycerol-3-phosphate : phosphate antiporter (periplasm) | sn-glycerol 3-phosphate(2-) [periplasm] + phosphate [cytosol] => sn-glycerol 3-phosphate(2-) [cytosol] + phosphate [periplasm] | several | - | EPDCJKAB_01538 | -
glycolate transport via sodium symport (periplasm) | glycolate [periplasm] + sodium(1+) [periplasm] => glycolate [cytosol] + sodium(1+) [cytosol] | several | - | EPDCJKAB_04329 | -
glycerol transport via channel (periplasm) | glycerol [cytosol] <=> glycerol [periplasm] | several | - | EPDCJKAB_04503 | -
H2O transport via diffusion (periplasm) | H2O [periplasm] <=> H2O [cytosol] | several | - | EPDCJKAB_03050 | -
L-glutamine transport via ABC system (periplasm) | ATP(4-) [cytosol] + L-glutamine [periplasm] + H2O [cytosol] => ADP(3-) [cytosol] + L-glutamine [cytosol] + hydron [cytosol] + phosphate [cytosol] | several | 3.6.3.21 | EPDCJKAB_03113 and EPDCJKAB_03115 and EPDCJKAB_03114 | -
L-glutamate transport via ABC system (periplasm) | ATP(4-) [cytosol] + L-glutamate(1-) [periplasm] + H2O [cytosol] => ADP(3-) [cytosol] + L-glutamate(1-) [cytosol] + hydron [cytosol] + phosphate [cytosol] | several | 3.6.3.21 | EPDCJKAB_03274 and EPDCJKAB_03272 and EPDCJKAB_03273 and EPDCJKAB_03275 | -
L-histidine transport via ABC system (periplasm) | ATP(4-) [cytosol] + H2O [cytosol] + L-histidine zwitterion [periplasm] => ADP(3-) [cytosol] + hydron [cytosol] + L-histidine zwitterion [cytosol] + phosphate [cytosol] | several | 3.6.3.21 | EPDCJKAB_01473 and EPDCJKAB_01474 and EPDCJKAB_01472 and EPDCJKAB_01471 | -
Na+/glutamate symport (periplasm) | L-glutamate(1-) [periplasm] + sodium(1+) [periplasm] => L-glutamate(1-) [cytosol] + sodium(1+) [cytosol] | several | - | EPDCJKAB_00058 | -
Glyceraldehyde facilitated diffusion (periplasm) | D-glyceraldehyde [periplasm] <=> D-glyceraldehyde [cytosol] | several | - | EPDCJKAB_04503 | -
D-glucose transport via PEP:Pyr PTS (periplasm) | D-glucopyranose [periplasm] + phosphonatoenolpyruvate [cytosol] => D-glucopyranose 6-phosphate(2-) [cytosol] + pyruvate [cytosol] | several | - | (EPDCJKAB_02248 and EPDCJKAB_01373 and EPDCJKAB_01371 and EPDCJKAB_01372) or (EPDCJKAB_02796 and EPDCJKAB_01372 and EPDCJKAB_01373 and EPDCJKAB_01371) or (EPDCJKAB_02058 and EPDCJKAB_01373 and EPDCJKAB_02059 and EPDCJKAB_02060 and EPDCJKAB_01372) | -
Urea transport via facilitate diffusion (periplasm) | carbamimidic acid [periplasm] <=> carbamimidic acid [cytosol] | several | - | EPDCJKAB_04503 | -
sn-Glycerol 3-phosphate transport via ABC system (periplasm) | ATP(4-) [cytosol] + sn-glycerol 3-phosphate(2-) [periplasm] + H2O [cytosol] => ADP(3-) [cytosol] + sn-glycerol 3-phosphate(2-) [cytosol] + hydron [cytosol] + phosphate [cytosol] | several | 3.6.3.20 | EPDCJKAB_00275 and EPDCJKAB_00276 and EPDCJKAB_00274 and EPDCJKAB_00277 | -
D-galactose transport via ABC system (periplasm) | ATP(4-) [cytosol] + alpha-D-galactose [periplasm] + H2O [cytosol] => ADP(3-) [cytosol] + alpha-D-galactose [cytosol] + hydron [cytosol] + phosphate [cytosol] | several | 3.6.3.17 | (EPDCJKAB_01629 and EPDCJKAB_01628 and EPDCJKAB_01627) or (EPDCJKAB_04145 and EPDCJKAB_04143 and EPDCJKAB_04144 and EPDCJKAB_04142) | -
cellobiose transport via PEP:Pyr PTS | cellobiose [extracellular space] + phosphonatoenolpyruvate [cytosol] => 6-phosphonato-beta-D-glucosyl-(1->4)-D-glucose(2-) [cytosol] + pyruvate [cytosol] | several | - | EPDCJKAB_01372 and EPDCJKAB_02133 and EPDCJKAB_02134 and EPDCJKAB_02135 and EPDCJKAB_01373 | -
D-mannose transport via PEP:Pyr PTS (periplasm) | D-mannopyranose [periplasm] + phosphonatoenolpyruvate [cytosol] => alpha-D-mannose 6-phosphate(2-) [cytosol] + pyruvate [cytosol] | several | - | EPDCJKAB_02058 and EPDCJKAB_02059 and EPDCJKAB_02060 and EPDCJKAB_01372 and EPDCJKAB_01373 | -
maltose transport via PEP:Pyr PTS (periplasm) | maltose [periplasm] + phosphonatoenolpyruvate [cytosol] => alpha-maltose 6'-phosphate(2-) [cytosol] + pyruvate [cytosol] | several | - | EPDCJKAB_02248 and EPDCJKAB_01371 and EPDCJKAB_01373 and EPDCJKAB_01372 | -
D-cysteine uptake via ABC system (periplasm) | ATP(4-) [cytosol] + D-cysteine zwitterion [periplasm] + H2O [cytosol] => ADP(3-) [cytosol] + D-cysteine zwitterion [cytosol] + hydron [cytosol] + phosphate [cytosol] | several | - | - | -
D-glucose transport via ABC system (periplasm) | ATP(4-) [cytosol] + D-glucopyranose [periplasm] + H2O [cytosol] => ADP(3-) [cytosol] + D-glucopyranose [cytosol] + hydron [cytosol] + phosphate [cytosol] | several | 3.6.3.17 | EPDCJKAB_01628 and EPDCJKAB_01629 and EPDCJKAB_01627 | -
O-Acetyl-L-serine export via facilitated transport | O-acetyl-L-serine [cytosol] => O-acetyl-L-serine [periplasm] | several | - | EPDCJKAB_01234 or EPDCJKAB_02302 | -
sn-glycerol-3-phosphoglycerol transport via ABC system (periplasm) | ATP(4-) [cytosol] + sn-glycero-3-phosphoglycerol(1-) [periplasm] + H2O [cytosol] => ADP(3-) [cytosol] + sn-glycero-3-phosphoglycerol(1-) [cytosol] + hydron [cytosol] + phosphate [cytosol] | several | - | EPDCJKAB_00277 and EPDCJKAB_00276 and EPDCJKAB_00274 and EPDCJKAB_00275 | -
sn-glycerol-3-phosphoethanolamine transport via ABC system (periplasm) | ATP(4-) [cytosol] + 1-(sn-glycero-3-O-phosphonato)-1D-myo-inositol [periplasm] + H2O [cytosol] => ADP(3-) [cytosol] + 1-(sn-glycero-3-O-phosphonato)-1D-myo-inositol [cytosol] + hydron [cytosol] + phosphate [cytosol] | several | - | EPDCJKAB_00277 and EPDCJKAB_00276 and EPDCJKAB_00274 and EPDCJKAB_00275 | -
sn-glycerol-3-phosphoserine transport via ABC system (periplasm) | ATP(4-) [cytosol] + sn-glycero-3-phosphoserine(1-) [periplasm] + H2O [cytosol] => ADP(3-) [cytosol] + sn-glycero-3-phosphoserine(1-) [cytosol] + hydron [cytosol] + phosphate [cytosol] | several | - | EPDCJKAB_00277 and EPDCJKAB_00276 and EPDCJKAB_00274 and EPDCJKAB_00275 | -
phosphatidate transport via ABC system (n-C16:0, periplasm) | ATP(4-) [cytosol] + H2O [cytosol] + 1,2-dihexadecanoyl-sn-glycerol-3-phosphate(2-) [cytosol] => ADP(3-) [cytosol] + hydron [cytosol] + 1,2-dihexadecanoyl-sn-glycerol-3-phosphate(2-) [periplasm] + phosphate [cytosol] | several | - | EPDCJKAB_02959 | -
D-alanyl-D-alanine (DalaDala) transport via ABC system (periplasm) | D-alanyl-D-alanine zwitterion [periplasm] + ATP(4-) [cytosol] + H2O [cytosol] => ADP(3-) [cytosol] + D-alanyl-D-alanine zwitterion [cytosol] + hydron [cytosol] + phosphate [cytosol] | several | - | EPDCJKAB_00168 and EPDCJKAB_00170 and EPDCJKAB_00169 and EPDCJKAB_00172 and EPDCJKAB_00171 | -
sn-glycerol-3-phosphoethanolamine transport via ABC system (periplasm) | ATP(4-) [cytosol] + glycerophosphatidylethanolamine [periplasm] + H2O [cytosol] => ADP(3-) [cytosol] + glycerophosphatidylethanolamine [cytosol] + hydron [cytosol] + phosphate [cytosol] | several | - | EPDCJKAB_00277 and EPDCJKAB_00276 and EPDCJKAB_00274 and EPDCJKAB_00275 | -
sn-glycerol-3-phosphocholine transport via ABC system (periplasm) | ATP(4-) [cytosol] + choline alfoscerate [periplasm] + H2O [cytosol] => ADP(3-) [cytosol] + choline alfoscerate [cytosol] + hydron [cytosol] + phosphate [cytosol] | several | - | EPDCJKAB_00277 and EPDCJKAB_00276 and EPDCJKAB_00274 and EPDCJKAB_00275 | -
1,2 diacylglycerol transport via flipping (periplasm to cytoplasm, n-C14:1) | 1,2-di-(7Z-tetradecenoyl)-sn-glycerol [periplasm] => 1,2-di-(7Z-tetradecenoyl)-sn-glycerol [cytosol] | several | - | - | -
L-Prolinylglycine (Pro-Gly) transport via ABC system (periplasm) | ATP(4-) [cytosol] + H2O [cytosol] + L-prolinylglycine zwitterion [periplasm] => ADP(3-) [cytosol] + hydron [cytosol] + phosphate [cytosol] + L-prolinylglycine zwitterion [cytosol] | several | - | EPDCJKAB_00168 and EPDCJKAB_00170 and EPDCJKAB_00172 and EPDCJKAB_00171 and EPDCJKAB_00169 | -
Fructose transport via PEP:Pyr PTS (f6p generating) (periplasm) | beta-D-fructofuranose [periplasm] + phosphonatoenolpyruvate [cytosol] => beta-D-fructofuranose 6-phosphate(2-) [cytosol] + pyruvate [cytosol] | several | - | EPDCJKAB_02059 and EPDCJKAB_02060 and EPDCJKAB_01372 and EPDCJKAB_02058 and EPDCJKAB_01373 | -
Glucose-6-phosphate transport via phosphate antiport (periplasm) | D-glucopyranose 6-phosphate(2-) [periplasm] + 2 phosphate [cytosol] => D-glucopyranose 6-phosphate(2-) [cytosol] + 2 phosphate [periplasm] | several | - | EPDCJKAB_00033 | -
(S)-Propane-1,2-diol facilitated transport (periplasm) | (S)-propane-1,2-diol [periplasm] <=> (S)-propane-1,2-diol [cytosol] | several | - | - | -
D-glucosamine transport via PEP:Pyr PTS (periplasm) | 2-ammonio-2-deoxy-D-glucopyranose [periplasm] + phosphonatoenolpyruvate [cytosol] => alpha-D-glucosamine 6-phosphate(1-) [cytosol] + pyruvate [cytosol] | several | - | EPDCJKAB_01373 and EPDCJKAB_01372 and EPDCJKAB_02058 and EPDCJKAB_02060 and EPDCJKAB_02059 | -
(R)-Propane-1,2-diol facilitated transport (periplasm) | (R)-propane-1,2-diol [periplasm] <=> (R)-propane-1,2-diol [cytosol] | several | - | - | -
KDO(2)-lipid IV A transport via ABC system (periplasm) | ATP(4-) [cytosol] + H2O [cytosol] + (KDO)2-lipid IVA(6-) [cytosol] => ADP(3-) [cytosol] + hydron [cytosol] + (KDO)2-lipid IVA(6-) [periplasm] + phosphate [cytosol] | several | - | EPDCJKAB_02959 | -
Fructose-6-phosphate transport via phosphate antiport (periplasm) | beta-D-fructofuranose 6-phosphate(2-) [periplasm] + 2 phosphate [cytosol] => beta-D-fructofuranose 6-phosphate(2-) [cytosol] + 2 phosphate [periplasm] | several | - | EPDCJKAB_00033 | -
propanal transport via channel (periplasm) | propanal [cytosol] <=> propanal [periplasm] | several | - | - | -
D-Glucosamine 6-phosphate transport via phosphate antiport (periplasm) | alpha-D-glucosamine 6-phosphate(1-) [periplasm] + 2 phosphate [cytosol] => alpha-D-glucosamine 6-phosphate(1-) [cytosol] + 2 phosphate [periplasm] | several | - | EPDCJKAB_00033 | -
phosphatidylethanolamine transport via ABC system (n-C16:0, periplasm) | ATP(4-) [cytosol] + H2O [cytosol] + 1,2-dihexadecanoyl-sn-glycero-3-phosphoethanolamine zwitterion [cytosol] => ADP(3-) [cytosol] + hydron [cytosol] + 1,2-dihexadecanoyl-sn-glycero-3-phosphoethanolamine zwitterion [periplasm] + phosphate [cytosol] | several | - | EPDCJKAB_02959 | -
1,2 diacylglycerol transport via flipping (periplasm to cytoplasm, n-C14:0) | 1,2 ditetradecanoylglycerol [periplasm] => 1,2 ditetradecanoylglycerol [cytosol] | several | - | - | -
1,2 diacylglycerol transport via flipping (periplasm to cytoplasm, n-C16:0) | 1,2-dipalmitoyl-sn-glycerol [periplasm] => 1,2-dipalmitoyl-sn-glycerol [cytosol] | several | - | - | -
1,2 diacylglycerol transport via flipping (periplasm to cytoplasm, n-C18:0) | 1,2-dioctadecanoyl-sn-glycerol [periplasm] => 1,2-dioctadecanoyl-sn-glycerol [cytosol] | several | - | - | -
phosphatidate transport via ABC system (n-C14:0, periplasm) | ATP(4-) [cytosol] + H2O [cytosol] + 1,2-dimyrsitoylphosphatidate(2-) [cytosol] => ADP(3-) [cytosol] + hydron [cytosol] + 1,2-dimyrsitoylphosphatidate(2-) [periplasm] + phosphate [cytosol] | several | - | EPDCJKAB_02959 | -
1,2 diacylglycerol transport via flipping (periplasm to cytoplasm, n-C12:0) | 1,2-dilauroyl-sn-glycerol [periplasm] => 1,2-dilauroyl-sn-glycerol [cytosol] | several | - | - | -
2-Acyl-sn-glycero-3-phosphoethanolamine (n-C14:0) transporter via facilitated diffusion (periplasm) | PE(0:0/14:0) [periplasm] => PE(0:0/14:0) [cytosol] | several | - | EPDCJKAB_00980 | -
2-Acyl-sn-glycero-3-phosphoethanolamine (n-C16:0) transporter via facilitated diffusion (periplasm) | 2-hexadecanoyl-sn-glycero-3-phosphoethanolamine zwitterion [periplasm] => 2-hexadecanoyl-sn-glycero-3-phosphoethanolamine zwitterion [cytosol] | several | - | EPDCJKAB_00980 | -
2-Acyl-sn-glycero-3-phosphoethanolamine (n-C18:0) transporter via facilitated diffusion (periplasm) | 2-octadecanoyl-sn-glycero-3-phosphoethanolamine [periplasm] => 2-octadecanoyl-sn-glycero-3-phosphoethanolamine [cytosol] | several | - | EPDCJKAB_00980 | -
phosphatidylethanolamine transport via ABC system (n-C18:0, periplasm) | ATP(4-) [cytosol] + H2O [cytosol] + 1,2-distearoylphosphatidylethanolamine zwitterion [cytosol] => ADP(3-) [cytosol] + hydron [cytosol] + 1,2-distearoylphosphatidylethanolamine zwitterion [periplasm] + phosphate [cytosol] | several | - | EPDCJKAB_02959 | -
L-Cysteinylglycine (Cys-Gly) transport via ABC system (periplasm) | ATP(4-) [cytosol] + L-cysteinylglycine zwitterion [periplasm] + H2O [cytosol] => ADP(3-) [cytosol] + L-cysteinylglycine zwitterion [cytosol] + hydron [cytosol] + phosphate [cytosol] | several | - | EPDCJKAB_00168 and EPDCJKAB_00170 and EPDCJKAB_00169 and EPDCJKAB_00172 and EPDCJKAB_00171 | -
1,2 diacylglycerol transport via flipping (periplasm to cytoplasm, n-C16:1) | 1,2-di-palmitoleoyl-2-sn-glycerol [periplasm] => 1,2-di-palmitoleoyl-2-sn-glycerol [cytosol] | several | - | - | -
1,2 diacylglycerol transport via flipping (periplasm to cytoplasm, n-C18:1) | 1,2-di-[(11Z)-octadecenoyl]glycerol [periplasm] => 1,2-di-[(11Z)-octadecenoyl]glycerol [cytosol] | several | - | - | -
Na+/Propionate symporter (periplasm) | sodium(1+) [periplasm] + propionate [periplasm] => sodium(1+) [cytosol] + propionate [cytosol] | several | - | EPDCJKAB_02874 | -
D-xylonate reversible tranposrt (periplasm) | D-xylonate [periplasm] <=> D-xylonate [cytosol] | several | - | - | -
2-Deoxy-D-glucose transport via PEP:Pyr PTS (periplasm) | 2-deoxy-D-glucopyranose [periplasm] + phosphonatoenolpyruvate [cytosol] => 2-deoxy-D-glucopyranose 6-phosphate(2-) [cytosol] + pyruvate [cytosol] | several | - | EPDCJKAB_01373 and EPDCJKAB_02060 and EPDCJKAB_02058 and EPDCJKAB_01372 and EPDCJKAB_02059 | -
arbutin transport via PEP:Pyr PTS (periplasm) | hydroquinone O-beta-D-glucopyranoside [periplasm] + phosphonatoenolpyruvate [cytosol] => arbutin 6-phosphate(2-) [cytosol] + pyruvate [cytosol] | several | - | EPDCJKAB_04723 and EPDCJKAB_01372 and EPDCJKAB_01373 | -
pyridoxal import | pyridoxal [periplasm] => pyridoxal [cytosol] | several | - | - | -
pyridoxine import | pyridoxine [periplasm] => pyridoxine [cytosol] | several | - | - | -
pyridoxamine import | pyridoxaminium(1+) [periplasm] => pyridoxaminium(1+) [cytosol] | several | - | - | -
chitobiose transport via PEP:Pyr PTS (periplasm) | N,N'-diacetylchitobiose [periplasm] + phosphonatoenolpyruvate [cytosol] => diacetylchitobiose-6'-phosphate(2-) [cytosol] + pyruvate [cytosol] | several | - | EPDCJKAB_02133 and EPDCJKAB_02134 and EPDCJKAB_02135 and EPDCJKAB_01373 and EPDCJKAB_01372 | -
F- efflux transport | fluoride [cytosol] => fluoride [periplasm] | several | - | EPDCJKAB_03300 | -
Quinate transport (periplasm) | (-)-quinic acid [periplasm] <=> (-)-quinic acid [cytosol] | several | - | - | -
sn-Glycerol 2-phosphate transport via ABC system (periplasm) | ATP(4-) [cytosol] + glycerol 2-phosphate(2-) [periplasm] + H2O [cytosol] => ADP(3-) [cytosol] + glycerol 2-phosphate(2-) [cytosol] + hydron [cytosol] + phosphate [cytosol] | several | - | EPDCJKAB_00277 and EPDCJKAB_00274 and EPDCJKAB_00276 and EPDCJKAB_00275 | -
cystine efflux transport | L-cystine [cytosol] => L-cystine [periplasm] | several | - | EPDCJKAB_04485 | -
pseudouridine transport via permease | pseudouridine [periplasm] => pseudouridine [cytosol] | several | - | EPDCJKAB_01614 | -
Methane Transport(periplasm) | methane [cytosol] => methane [periplasm] | several | - | - | -
copper transport out via permease (no H+) | copper(1+) [cytosol] => copper(1+) [periplasm] | several | - | EPDCJKAB_00431 or EPDCJKAB_03447 or EPDCJKAB_02422 or EPDCJKAB_03365 or EPDCJKAB_04219 or EPDCJKAB_00912 or EPDCJKAB_03116 | -
CO2 transporter via diffusion (periplasm) | CO2 [periplasm] <=> CO2 [cytosol] | several | - | none (spontaneous) | -
acetaldehyde reversible transport (periplasm) | acetaldehyde [periplasm] <=> acetaldehyde [cytosol] | several | - | none (spontaneous) | -
formaldehyde transport via diffusion (periplasm) | formaldehyde [periplasm] <=> formaldehyde [cytosol] | several | - | none (spontaneous) | -
h2s transport (periplasm) | hydrogen sulfide [cytosol] => hydrogen sulfide [periplasm] | several | - | none (spontaneous) | -
hydrogen transport diffusion (periplasm) | dihydrogen [periplasm] <=> dihydrogen [cytosol] | several | - | none (spontaneous) | -
Methanol reversible transport via diffusion (periplasm) | methanol [periplasm] <=> methanol [cytosol] | several | - | none (spontaneous) | -
ethanol reversible transport via diffusion (periplasm) | ethanol [periplasm] <=> ethanol [cytosol] | several | - | none (spontaneous) | -
Dimethyl sulfoxide transport via diffusion (periplasm) | dimethyl sulfoxide [periplasm] <=> dimethyl sulfoxide [cytosol] | several | - | none (spontaneous) | -
Galactitol transport via PEP:Pyr PTS (periplasm) | galactitol [periplasm] + phosphonatoenolpyruvate [cytosol] => galactitol 1-phosphate(2-) [cytosol] + pyruvate [cytosol] | several | - | GAP | -
arsenite efflux via ATP hydrolysis (periplasm) | arsenite(3-) [cytosol] + ATP(4-) [cytosol] + H2O [cytosol] => ADP(3-) [cytosol] + arsenite(3-) [periplasm] + hydron [cytosol] + phosphate [cytosol] | several | 3.6.3.16 | GAP | -
Na+/ 2,3-Dioxo-L-gulonate symport (periplasm) | 2,3-diketogulonate [periplasm] + sodium(1+) [periplasm] => 2,3-diketogulonate [cytosol] + sodium(1+) [cytosol] | several | - | GAP | -
2,3-dihydroxypropane 1-sulfonate transporter | 3-sulfopropanediol(1-) [cytosol] => 3-sulfopropanediol(1-) [periplasm] | several | - | GAP | -
sulfoquinovose transporter | 6-sulfo-alpha-D-quinovose(1-) [periplasm] => 6-sulfo-alpha-D-quinovose(1-) [cytosol] | several | - | GAP | -
methylpshophonic acid abc transporter | ATP(4-) [cytosol] + H2O [cytosol] + methylphosphonate(1-) [periplasm] => ADP(3-) [cytosol] + hydron [cytosol] + methylphosphonate(1-) [cytosol] + phosphate [cytosol] | several | - | GAP | -
L-valine transport via ABC system (periplasm) | ATP(4-) [cytosol] + H2O [cytosol] + L-valine zwitterion [periplasm] => ADP(3-) [cytosol] + hydron [cytosol] + phosphate [cytosol] + L-valine zwitterion [cytosol] | several | - | EPDCJKAB_00270 and EPDCJKAB_00271 and EPDCJKAB_00265 and EPDCJKAB_00272 and EPDCJKAB_00273 | -
L-valine transport out via proton antiport (periplasm) | hydron [periplasm] + L-valine zwitterion [cytosol] => hydron [cytosol] + L-valine zwitterion [periplasm] | several | - | (EPDCJKAB_01170 and EPDCJKAB_01171) or EPDCJKAB_04238 | -
L-valine reversible transport via proton symport (periplasm) | hydron [periplasm] + L-valine zwitterion [periplasm] => hydron [cytosol] + L-valine zwitterion [cytosol] | several | - | EPDCJKAB_03510 | -
L-alanine transport via ABC system (periplasm) | L-alanine [periplasm] + ATP(4-) [cytosol] + H2O [cytosol] => ADP(3-) [cytosol] + L-alanine [cytosol] + hydron [cytosol] + phosphate [cytosol] | several | - | EPDCJKAB_00273 and EPDCJKAB_00271 and EPDCJKAB_00272 and EPDCJKAB_00265 and EPDCJKAB_00270 | -
L-alanine export via facilited diffusion | L-alanine [cytosol] => L-alanine [periplasm] | several | - | EPDCJKAB_01182 | -
L-alanine transport in via sodium symport (periplasm) | L-alanine [periplasm] + sodium(1+) [periplasm] => L-alanine [cytosol] + sodium(1+) [cytosol] | several | - | EPDCJKAB_03912 | -
L-alanine transport in via proton symport (periplasm) | L-alanine [periplasm] + hydron [periplasm] => L-alanine [cytosol] + hydron [cytosol] | several | - | EPDCJKAB_04162 or EPDCJKAB_04250 | -
L-cysteine uptake via ABC system (periplasm) | ATP(4-) [cytosol] + L-cysteine zwitterion [periplasm] + H2O [cytosol] => ADP(3-) [cytosol] + L-cysteine zwitterion [cytosol] + hydron [cytosol] + phosphate [cytosol] | several | 3.6.3.21 | EPDCJKAB_01900 and EPDCJKAB_01898 and EPDCJKAB_01901 | -
L-cysteine export via ABC system (cytoplasm to periplasm) | ATP(4-) [cytosol] + L-cysteine zwitterion [cytosol] + H2O [cytosol] => ADP(3-) [cytosol] + L-cysteine zwitterion [periplasm] + hydron [cytosol] + phosphate [cytosol] | several | 3.6.3.21 | EPDCJKAB_03038 and EPDCJKAB_03039 | -
L-cysteine export via facilitated transport | L-cysteine zwitterion [cytosol] => L-cysteine zwitterion [periplasm] | several | - | EPDCJKAB_01234 or EPDCJKAB_02302 | -
L-leucine transport via ABC system (periplasm) | ATP(4-) [cytosol] + H2O [cytosol] + L-leucine zwitterion [periplasm] => ADP(3-) [cytosol] + hydron [cytosol] + L-leucine zwitterion [cytosol] + phosphate [cytosol] | several | - | (EPDCJKAB_00272 and EPDCJKAB_00265 and EPDCJKAB_00270 and EPDCJKAB_00273 and EPDCJKAB_00271) or (EPDCJKAB_00269 and EPDCJKAB_00271 and EPDCJKAB_00272 and EPDCJKAB_00270 and EPDCJKAB_00273) | -
L-leucine transport out via proton antiport (periplasm) | hydron [periplasm] + L-leucine zwitterion [cytosol] => hydron [cytosol] + L-leucine zwitterion [periplasm] | several | - | EPDCJKAB_02074 or EPDCJKAB_04238 | -
L-leucine reversible transport via proton symport (periplasm) | hydron [periplasm] + L-leucine zwitterion [periplasm] => hydron [cytosol] + L-leucine zwitterion [cytosol] | several | - | EPDCJKAB_03510 | -
L-methionine transport via ABC system (periplasm) | ATP(4-) [cytosol] + H2O [cytosol] + L-methionine [periplasm] => ADP(3-) [cytosol] + hydron [cytosol] + L-methionine [cytosol] + phosphate [cytosol] | several | - | EPDCJKAB_03709 and EPDCJKAB_03710 and EPDCJKAB_03708 | -
L-methionine tranport out via proton antiport (periplasm) | hydron [periplasm] + L-methionine [cytosol] => hydron [cytosol] + L-methionine [periplasm] | several | - | EPDCJKAB_02074 or EPDCJKAB_04238 | -
L-serine via sodium symport (periplasm) | sodium(1+) [periplasm] + L-serine [periplasm] => sodium(1+) [cytosol] + L-serine [cytosol] | several | - | EPDCJKAB_00623 | -
L-serine export via facilitated transport | L-serine [cytosol] => L-serine [periplasm] | several | - | EPDCJKAB_02302 | -
L-serine reversible transport via proton symport (periplasm) | hydron [periplasm] + L-serine [periplasm] => hydron [cytosol] + L-serine [cytosol] | several | - | EPDCJKAB_01054 or EPDCJKAB_00596 | -
L-isoleucine transport via ABC system (periplasm) | ATP(4-) [cytosol] + H2O [cytosol] + L-isoleucine zwitterion [periplasm] => ADP(3-) [cytosol] + hydron [cytosol] + L-isoleucine zwitterion [cytosol] + phosphate [cytosol] | several | - | EPDCJKAB_00271 and EPDCJKAB_00272 and EPDCJKAB_00265 and EPDCJKAB_00270 and EPDCJKAB_00273 | -
L-isoleucine transport out via proton antiport (periplasm) | hydron [periplasm] + L-isoleucine zwitterion [cytosol] => hydron [cytosol] + L-isoleucine zwitterion [periplasm] | several | - | EPDCJKAB_04238 | -
L-isoleucine reversible transport via proton symport (periplasm) | hydron [periplasm] + L-isoleucine zwitterion [periplasm] => hydron [cytosol] + L-isoleucine zwitterion [cytosol] | several | - | EPDCJKAB_03510 | -
spermidine transport via ABC system (periplasm) | ATP(4-) [cytosol] + H2O [cytosol] + spermidine(3+) [periplasm] => ADP(3-) [cytosol] + hydron [cytosol] + phosphate [cytosol] + spermidine(3+) [cytosol] | several | 3.6.3.31 | (EPDCJKAB_02774 and EPDCJKAB_02772 and EPDCJKAB_02773 and EPDCJKAB_02771) or (EPDCJKAB_02366 and EPDCJKAB_02367 and EPDCJKAB_02368 and EPDCJKAB_02369) | -
spermidine transport out via proton antiport (periplasm) | hydron [periplasm] + spermidine(3+) [cytosol] => hydron [cytosol] + spermidine(3+) [periplasm] | several | - | EPDCJKAB_02271 and EPDCJKAB_02272 | -
Reduced glutathione via ABC system (periplasm) | ATP(4-) [cytosol] + glutathionate(1-) [periplasm] + H2O [cytosol] => ADP(3-) [cytosol] + glutathionate(1-) [cytosol] + hydron [cytosol] + phosphate [cytosol] | several | - | EPDCJKAB_03094 and EPDCJKAB_03095 and EPDCJKAB_03096 and EPDCJKAB_03093 | -
glutathione export via ABC system (cytoplasm to periplasm) | ATP(4-) [cytosol] + glutathionate(1-) [cytosol] + H2O [cytosol] => ADP(3-) [cytosol] + glutathionate(1-) [periplasm] + hydron [cytosol] + phosphate [cytosol] | several | - | EPDCJKAB_03039 and EPDCJKAB_03038 | -
beta-alanine transport in via proton symport (periplasm) | beta-alanine [periplasm] + hydron [periplasm] => beta-alanine [cytosol] + hydron [cytosol] | several | - | EPDCJKAB_04162 | -
D-alanine transport in via proton symport (periplasm) | D-alanine [periplasm] + hydron [periplasm] => D-alanine [cytosol] + hydron [cytosol] | several | - | EPDCJKAB_04162 | -
L-galactonate transport via proton symport (periplasm) | L-galactonate [periplasm] + hydron [periplasm] => L-galactonate [cytosol] + hydron [cytosol] | several | - | EPDCJKAB_03966 | -
thymine transport out via proton antiport (periplasm) | hydron [periplasm] + thymine [cytosol] => hydron [cytosol] + thymine [periplasm] | several | - | - | -
ethanolamine transport in via proton symport | ethanolaminium(1+) [periplasm] + hydron [periplasm] => ethanolaminium(1+) [cytosol] + hydron [cytosol] | several | - | - | -
L-alanyl-L-glutamate transport in via proton symport (periplasm) | L-alanyl-L-glutamate(1-) [periplasm] + hydron [periplasm] => L-alanyl-L-glutamate(1-) [cytosol] + hydron [cytosol] | several | - | EPDCJKAB_02235 or EPDCJKAB_00227 or EPDCJKAB_04250 or EPDCJKAB_03222 | -
L-alanyl-D-glutamate transport in via proton symport (periplasm) | L-alanyl-D-glutamate(1-) [periplasm] + hydron [periplasm] => L-alanyl-D-glutamate(1-) [cytosol] + hydron [cytosol] | several | - | EPDCJKAB_03222 or EPDCJKAB_02235 or EPDCJKAB_00227 or EPDCJKAB_04250 | -
Biotin transport via proton symport (periplasm) | biotinate [periplasm] + hydron [periplasm] => biotinate [cytosol] + hydron [cytosol] | several | - | - | -
D-tartrate transport via proton symport (3 H) (periplasm) | 3 hydron [periplasm] + D-tartrate(2-) [periplasm] => 3 hydron [cytosol] + D-tartrate(2-) [cytosol] | several | - | EPDCJKAB_04267 | -
quorum signal AI-2 exporter | (2R,4S)-2-methyltetrahydrofuran-2,3,3,4-tetrol [cytosol] => (2R,4S)-2-methyltetrahydrofuran-2,3,3,4-tetrol [periplasm] | several | - | EPDCJKAB_02270 | -
autoinducer-2 ABC transporter | ATP(4-) [cytosol] + H2O [cytosol] + (2R,4S)-2-methyltetrahydrofuran-2,3,3,4-tetrol [periplasm] => ADP(3-) [cytosol] + hydron [cytosol] + (2R,4S)-2-methyltetrahydrofuran-2,3,3,4-tetrol [cytosol] + phosphate [cytosol] | several | - | GAP | -
cholate transport via proton antiport | Cholate c [cytosol] + hydron [periplasm] => Cholate c [periplasm] + hydron [cytosol] | several | - | EPDCJKAB_03981 | -
4-hydroxybenzoate transport out via antiporter | 4-hydroxybenzoate [cytosol] + hydron [periplasm] => 4-hydroxybenzoate [periplasm] + hydron [cytosol] | several | - | EPDCJKAB_00487 and EPDCJKAB_00486 | -
uric acid transporter | hydron [periplasm] + 7H-purine-2,6,8-triol [periplasm] => hydron [cytosol] + 7H-purine-2,6,8-triol [cytosol] | several | - | EPDCJKAB_00946 | -
D-xylose transport in via proton symport (periplasm) | hydron [periplasm] + D-xylopyranose [periplasm] => hydron [cytosol] + D-xylopyranose [cytosol] | several | - | GAP | -
L-xylulose transport in via proton symport (periplasm) | hydron [periplasm] + L-xylulose [periplasm] => hydron [cytosol] + L-xylulose [cytosol] | several | - | GAP | -
Cyanate transport via proton symport (periplasm) | cyanate [periplasm] + hydron [periplasm] => cyanate [cytosol] + hydron [cytosol] | several | - | GAP | -
Fructoselysine transport via proton symport (periplasm) | fructosyllysine(1+) [periplasm] + hydron [periplasm] => fructosyllysine(1+) [cytosol] + hydron [cytosol] | several | - | GAP | -
psicoselysine transport via proton symport (periplasm) | hydron [periplasm] + psicosyllysine(1+) [periplasm] => hydron [cytosol] + psicosyllysine(1+) [cytosol] | several | - | GAP | -